Path2Models BMID000000142353: Glycerophospholipid metabolism
Organism: Staphylococcus aureus (strain MRSA ST398 / isolate S0385)
18 reactions and 17 genes.
The model assigns no subsystems; reactions are grouped by the KEGG pathway of their KEGG reaction, so a group may be only a fragment of its pathway. Arrows are two-way because the pipeline did not curate directions.

1. sn-Glycero-3-phosphoethanolamine glycerophosphohydrolase, EC 3.1.4.2, 3.1.4.46
   H2O + sn-glycero-3-phosphoethanolamine zwitterion ⇌ H(+) + ethanolamine + sn-glycerol 3-phosphate(2-)  (intracellular)
   Genes: SAPIG0040 or SAPIG0238 or SAPIG0942 or SAPIG1117 or SAPIG1773

2. acyl-CoA:sn-glycerol-3-phosphate 1-O-acyltransferase, EC 2.3.1.15
   CoA + 1-acyl-sn-glycerol 3-phosphate ⇌ acyl-CoA + sn-glycerol 3-phosphate(2-)  (intracellular)
   Genes: SAPIG1228 or SAPIG1355

3. acyl-CoA:1-acyl-sn-glycerol-3-phosphate 2-O-acyltransferase, EC 2.3.1.51
   a 1,2-diacylglycerol-3-phosphate + CoA ⇌ 1-acyl-sn-glycerol 3-phosphate + acyl-CoA  (intracellular)
   Genes: SAPIG1779

4. Phosphatidylglycerol cholinephosphohydrolase, EC 3.1.4.3
   H2O + sn-glycerol 3-phosphate(2-) ⇌ H(+) + 1,2-diacyl-sn-glycerol + sn-glycerol 3-phosphate(2-)  (intracellular)
   Genes: SAPIG2059

5. ATP:1,2-diacylglycerol 3-phosphotransferase, EC 2.7.1.107
   H(+) + a 1,2-diacylglycerol-3-phosphate + ADP ⇌ ATP + 1,2-diacyl-sn-glycerol  (intracellular)
   Genes: SAPIG1634

6. Phosphatidylcholine cholinephosphohydrolase, EC 3.1.4.3
   H(+) + choline phosphate + 1,2-diacyl-sn-glycerol ⇌ a 1,2-diacyl-sn-glycero-3-phosphocholine + H2O  (intracellular)
   Genes: SAPIG2059

7. Phosphatidylethanolamine ethanolaminephosphohydrolase, EC 3.1.4.3
   H2O + sn-glycero-3-phosphoethanolamine zwitterion ⇌ phosphoethanolamine + 1,2-diacyl-sn-glycerol  (intracellular)
   Genes: SAPIG2059

8. 1,2-diacyl-sn-glycerol 3-phosphate phosphohydrolase, EC 3.1.3.4, 3.1.3.81
   1,2-diacyl-sn-glycerol + phosphate ⇌ a 1,2-diacylglycerol-3-phosphate + H2O  (intracellular)
   Genes: SAPIG1634

9. CTP:phosphatidate cytidyltransferase, EC 2.7.7.41
   H(+) + diphosphate(3-) + a CDP-diacylglycerol ⇌ H(+) + a 1,2-diacylglycerol-3-phosphate + CTP(3-)  (intracellular)
   Genes: SAPIG1263

10. CTP:1,2-diacyl-sn-glycerol 3-phosphotransferase, EC 2.7.1.174
   H(+) + a 1,2-diacylglycerol-3-phosphate + CDP ⇌ 1,2-diacyl-sn-glycerol + CTP(3-)  (intracellular)
   Genes: SAPIG1634

11. CTP:sn-glycerol-3-phosphate cytidylyltransferase, EC 2.7.7.39
   H(+) + diphosphate(3-) + CDP-glycerol(2-) ⇌ H(+) + CTP(3-) + sn-glycerol 3-phosphate(2-)  (intracellular)
   Genes: SAPIG0720

12. sn-Glycerol-3-phosphate:NAD+ 2-oxidoreductase, EC 1.1.1.261, 1.1.1.8, 1.1.1.94
   H(+) + NADH(2-) + glycerone phosphate ⇌ sn-glycerol 3-phosphate(2-) + NAD(+)  (intracellular)
   Genes: SAPIG1472

13. sn-Glycerol-3-phosphate:NADP+ 2-oxidoreductase, EC 1.1.1.261, 1.1.1.94
   H(+) + NADPH + glycerone phosphate ⇌ NADP(+) + sn-glycerol 3-phosphate(2-)  (intracellular)
   Genes: SAPIG1472

14. sn-Glycerol-3-phosphate:(acceptor) 2-oxidoreductase, EC 1.1.5.3, 1.1.99.5
   H(+) + sn-glycerol 3-phosphate(2-) + FAD ⇌ H(+) + FADH2 + glycerone phosphate  (intracellular)
   Genes: SAPIG1303

15. sn-Glycero-3-phosphocholine glycerophosphohydrolase, EC 3.1.4.2, 3.1.4.46
   H2O + L-alpha-glycerophosphocholine ⇌ H(+) + sn-glycerol 3-phosphate(2-) + choline  (intracellular)
   Genes: SAPIG0040 or SAPIG0238 or SAPIG0942 or SAPIG1117 or SAPIG1773

16. CDP-diacylglycerol:sn-glycerol-3-phosphate 3-phosphatidyltransferase, EC 2.7.8.5
   H(+) + CMP + 3-(3-sn-phosphatidyl)-sn-glycerol 1-phosphate ⇌ a CDP-diacylglycerol + sn-glycerol 3-phosphate(2-)  (intracellular)
   Genes: SAPIG1285

17. CDP-diacylglycerol:phosphatidylglycerol 3-phosphatidyltransferase, EC 2.7.8.-, 2.7.8.5
   H(+) + CMP + a cardiolipin ⇌ a CDP-diacylglycerol + sn-glycerol 3-phosphate(2-)  (intracellular)
   Genes: SAPIG1324 or SAPIG2129

18. R07390, EC 2.7.8.-
   alditol + a cardiolipin ⇌ 2 sn-glycerol 3-phosphate(2-)  (intracellular)
   Genes: SAPIG1324 or SAPIG2129